One subsystem of MegaModel for ASV00012 from 11 GCFs (ModelSEED/ProjectNotebooks), a genome-scale metabolic model of an organism or community that the file does not name: 14 reactions and 16 genes.
The model file names no subsystems; reactions are grouped by the subsystem or pathway that their identifiers have in BiGG, VMH, KEGG or MetaCyc, so a group may be only a fragment of its pathway.

reaction | equation | compartment | EC | gene rule | PMID
cytochrome oxidase bd (ubiquinol-8: 2 protons) | Ubiquinol-8 [cytosol] + 2 H+ [cytosol] + 0.5 O2 [cytosol] => Ubiquinone-8 [cytosol] + H2O [cytosol] + 2 H+ [extracellular space] | several | 1.10.3.14 | 416870.9.1908_19.peg or 416870.9.1909_17.peg | -
fumarate reductase | Fumarate + Ubiquinol-8 => Ubiquinone-8 + Succinate | cytosol | 1.3.99.1 | - | -
hydrogenase (ubiquinone-8: 2 protons) | Hydrogen [cytosol] + 2 H+ [cytosol] + Ubiquinone-8 [cytosol] => 2 H+ [extracellular space] + Ubiquinol-8 [cytosol] | several | 1.12.99.6 | unknown genes and LLMG_RS09335 and unknown genes | -
L-Lactate dehydrogenase (ubiquinone) | L-lactate + Ubiquinone-8 => Pyruvate + Ubiquinol-8 | cytosol | 1.1.2.3 | LLMG_RS07210 or LLMG_RS02420 or LLMG_RS05690 or LLMG_RS02010 | -
L-Lactate dehydrogenase (menaquinone) | L-lactate + Menaquinone 8 => Menaquinol 8 + Pyruvate | cytosol | 1.1.2.3 | LLMG_RS02010 or LLMG_RS02420 or LLMG_RS07210 or LLMG_RS05690 | -
NADH dehydrogenase (menaquinone-8 & 0 protons) | H+ + Menaquinone 8 + NADH => Menaquinol 8 + NAD+ | cytosol | 1.6.5.3 | LLMG_RS06310 or LLMG_RS05220 or LLMG_RS08715 or LLMG_RS05225 or LLMG_RS04975 or LLMG_RS08720 | -
NADH dehydrogenase (ubiquinone-8 ) | H+ + NADH + Ubiquinone-8 => NAD+ + Ubiquinol-8 | cytosol | 1.6.5.3 | LLMG_RS06310 or LLMG_RS05220 or LLMG_RS05225 or LLMG_RS08715 or LLMG_RS04975 or LLMG_RS08720 | -
NADH dehydrogenase (menaquinone-8 & 2 protons) | 3 H+ [cytosol] + Menaquinone 8 [cytosol] + NADH [cytosol] => 2 H+ [extracellular space] + Menaquinol 8 [cytosol] + NAD+ [cytosol] | several | 1.6.5.3 | LLMG_RS02085 | -
NADH dehydrogenase (demethylmenaquinone-8 & 2.8 protons) | 2-Demethylmenaquinone 8 [cytosol] + 3.8 H+ [cytosol] + NADH [cytosol] => 2-Demethylmenaquinol 8 [cytosol] + 2.8 H+ [extracellular space] + NAD+ [cytosol] | several | 1.6.5.3 | LLMG_RS02085 | -
NADH dehydrogenase (demethylmenaquinone-8 & 0 protons) | 2-Demethylmenaquinone 8 + H+ + NADH => 2-Demethylmenaquinol 8 + NAD+ | cytosol | 1.6.5.3 | LLMG_RS05220 or LLMG_RS06310 or LLMG_RS04975 or LLMG_RS08720 or LLMG_RS05225 or LLMG_RS08715 | -
D-lactate dehydrogenase | D-lactate + Ubiquinone-8 => Pyruvate + Ubiquinol-8 | cytosol | 1.1.2.4 | UC509_RS12200 | -
glycerol-3-phosphate dehydrogenase (ubiquinone-8) | Glycerol 3-phosphate + Ubiquinone-8 => Dihydroxyacetone phosphate + Ubiquinol-8 | cytosol | 1.1.99.5 | OUA_RS0105855 | -
glycerol-3-phosphate dehydrogenase (menaquinone-8) | Glycerol 3-phosphate + Menaquinone 8 => Dihydroxyacetone phosphate + Menaquinol 8 | cytosol | 1.1.99.5 | OUA_RS0105855 | -
glycerol-3-phosphate dehydrogenase (demethylmenaquinone-8) | 2-Demethylmenaquinone 8 + Glycerol 3-phosphate => 2-Demethylmenaquinol 8 + Dihydroxyacetone phosphate | cytosol | 1.1.99.5 | OUA_RS0105855 | -

Subsystem: Oxidative Phosphorylation